One subsystem of ModelinRefCondition_3mop_c (bgoli/cbmpy-dev), a genome-scale metabolic model of an organism or community that the file does not name: 19 reactions.
The model file names no subsystems; reactions are grouped by the subsystem or pathway that their identifiers have in BiGG, VMH, KEGG or MetaCyc, so a group may be only a fragment of its pathway.

- 2-Oxoglutarate + L-Tyrosine <=> 3-(4-Hydroxyphenyl)pyruvate + L-Glutamate in the cytosol. tyrosine transaminase (EC 2.6.1.1, 2.6.1.5, 2.6.1.57), no gene assigned.
- 2-Oxoglutarate + L-Phenylalanine <=> L-Glutamate + Phenylpyruvate in the cytosol. phenylalanine transaminase (EC 2.6.1.1, 2.6.1.5, 2.6.1.57), no gene assigned.
- ATP + Shikimate => ADP + H+ + Shikimate 5-phosphate in the cytosol. shikimate kinase (EC 2.7.1.71), no gene assigned.
- 5-O-(1-Carboxyvinyl)-3-phosphoshikimate => Phosphate + chorismate in the cytosol. chorismate synthase (EC 4.2.3.5), no gene assigned.
- L-Glutamine + chorismate => H+ + L-Glutamate + Pyruvate + Anthranilate in the cytosol. anthranilate synthase (EC 4.1.3.27), no gene assigned.
- 5-Phospho-alpha-D-ribose 1-diphosphate + Anthranilate => Diphosphate + N-(5-Phospho-D-ribosyl)anthranilate in the cytosol. anthranilate phosphoribosyltransferase (EC 2.4.2.18), no gene assigned.
- N-(5-Phospho-D-ribosyl)anthranilate => 1-(2-Carboxyphenylamino)-1-deoxy-D-ribulose 5-phosphate in the cytosol. phosphoribosylanthranilate isomerase (irreversible) (EC 5.3.1.24), no gene assigned.
- H+ + 1-(2-Carboxyphenylamino)-1-deoxy-D-ribulose 5-phosphate => CO2 + H2O + C'-(3-Indolyl)-glycerol 3-phosphate in the cytosol. indole-3-glycerol-phosphate synthase (EC 4.1.1.48), no gene assigned.
- C'-(3-Indolyl)-glycerol 3-phosphate => Glyceraldehyde 3-phosphate + Indole in the cytosol. Tryptophan synthase (indoleglycerol phosphate) (EC 4.1.2.8, 4.2.1.20), no gene assigned.
- Indole + L-Serine <=> L-Tryptophan + H2O in the cytosol. Tryptophan synthase (indole) (EC 4.2.1.122, 4.2.1.20), no gene assigned.
- L-Serine + C'-(3-Indolyl)-glycerol 3-phosphate => H2O + Glyceraldehyde 3-phosphate + L-Tryptophan in the cytosol. tryptophan synthase (indoleglycerol phosphate) (EC 4.2.1.20), no gene assigned.
- chorismate => Prephenate in the cytosol. chorismate mutase (EC 5.4.99.5), no gene assigned.
- H+ + Prephenate => CO2 + H2O + Phenylpyruvate in the cytosol. prephenate dehydratase (EC 4.2.1.51, 4.2.1.91), no gene assigned.
- NAD+ + Prephenate => NADH + 3-(4-Hydroxyphenyl)pyruvate + CO2 in the cytosol. prephenate dehydrogenase (EC 1.3.1.12), no gene assigned.
- H2O + Indole-3-acetamide => Ammonium + Indole-3-acetate in the cytosol. amidase (EC 3.5.1.4), no gene assigned.
- H2O + 2-Phenylacetamide => Ammonium + Phenylacetic acid in the cytosol. amidase (EC 3.5.1.11, 3.5.1.4), no gene assigned.
- H2O + D-Erythrose 4-phosphate + Phosphoenolpyruvate => Phosphate + 2-Dehydro-3-deoxy-D-arabino-heptonate 7-phosphate in the cytosol. 3-deoxy-D-arabino-heptulosonate 7-phosphate synthetase (EC 2.5.1.54), no gene assigned.
- 2-Dehydro-3-deoxy-D-arabino-heptonate 7-phosphate => Phosphate + 3-Dehydroquinate in the cytosol. 3-dehydroquinate synthase (EC 4.2.3.4), no gene assigned.
- 3-Dehydroquinate => H2O + 3-Dehydroshikimate in the cytosol. 3-dehydroquinate dehydratase, irreversible (EC 4.2.1.10), no gene assigned.

Subsystem: Tyrosine, Tryptophan, and Phenylalanine Metabolism